Histidine metabolism in Coxiella burnetii RSA 331
Subsystem of 360115.5 (emmamglass/PATHGENN), a genome-scale metabolic model of Coxiella burnetii RSA 331. It holds 4 reactions and 3 genes.
The model file names no subsystems; reactions are grouped by the subsystem or pathway that their identifiers have in BiGG, VMH, KEGG or MetaCyc, so a group may be only a fragment of its pathway.
The model names genes by KEGG entries, such as vff:VITFI_CDS0187. These are probably homologs, not this organism's own genes.

1. Phosphoribosyl-Atp Pyrophosphatase, EC 3.6.1.31
   Phosphoribosyl-ATP + H2O → Phosphoribosyl-AMP + PPi + 2 H+  (cytosol)
   Genes: vff:VITFI_CDS0187

2. 1-(5-phospho-D-ribosyl)-AMP 1,6-hydrolase, EC 3.5.4.19
   H2O + Phosphoribosyl-AMP ⇌ phosphoribosylformiminoaicar-phosphate  (cytosol)
   Genes: vff:VITFI_CDS0187

3. GLUTAMIDOTRANS-RXN, EC 2.4.2.-, 4.1.3.-, 4.3.2.10
   phosphoribulosylformimino-AICAR-phosphate + L-Glutamine → D-erythro-imidazol-glycerol-phosphate + AICAR + L-Glutamate + H+  (cytosol)
   Genes: rsy:RSUY_05230

4. HISTIDPHOS-RXN, EC 3.1.3.15
   L-histidinol-phosphate + H2O → L-Histidinol + Phosphate  (cytosol)
   Genes: cpf:CPF_0801